SLIME pseudo reaction in an organism or community that the file does not name (part 2 of 2)
Subsystem of Model Exported from COBRA Toolbox (emilpaulitz/PCM), a genome-scale metabolic model of an organism or community that the file does not name. It holds 210 reactions.

reaction | equation | compartment | EC | gene rule | PMID
SLIMEr_1286: SLIME reaction | [GL0301] TG(16:1(7Z)/16:1(7Z)/16:1(7Z)) [plastoglobuli] → 3 FA 16:1(7Z) chain [chloroplast] + TG backbone [chloroplast] | several | - | - | -
SLIMEr_1287: SLIME reaction | [GL0301] TG(16:0/16:0/16:3(7Z,10Z,13Z)) [plastoglobuli] → 2 FA 16:0 chain [chloroplast] + FA 16:3(7Z,10Z,13Z) chain [chloroplast] + TG backbone [chloroplast] | several | - | - | -
SLIMEr_1288: SLIME reaction | [GL0301] TG(16:2(7Z,10Z)/16:2(7Z,10Z)/16:0) [plastoglobuli] → FA 16:0 chain [chloroplast] + 2 FA 16:2(7Z,10Z) chain [chloroplast] + TG backbone [chloroplast] | several | - | - | -
SLIMEr_1289: SLIME reaction | [GL0301] TG(16:1(7Z)_16:1(7Z)_16:2(7Z,10Z)) [plastoglobuli] → 2 FA 16:1(7Z) chain [chloroplast] + FA 16:2(7Z,10Z) chain [chloroplast] + TG backbone [chloroplast] | several | - | - | -
SLIMEr_1290: SLIME reaction | [GL0301] TG(16:1(7Z)/16:0/16:3(7Z,10Z,13Z)) [plastoglobuli] → FA 16:0 chain [chloroplast] + FA 16:1(7Z) chain [chloroplast] + FA 16:3(7Z,10Z,13Z) chain [chloroplast] + TG backbone [chloroplast] | several | - | - | -
SLIMEr_1291: SLIME reaction | [GL0301] TG(16:2(7Z,10Z)/16:3(7Z,10Z,13Z)/16:0) [plastoglobuli] → FA 16:0 chain [chloroplast] + FA 16:2(7Z,10Z) chain [chloroplast] + FA 16:3(7Z,10Z,13Z) chain [chloroplast] + TG backbone [chloroplast] | several | - | - | -
SLIMEr_1292: SLIME reaction | [GL0301] TG(16:1(7Z)_16:2(7Z,10Z)_16:2(7Z,10Z)) [plastoglobuli] → FA 16:1(7Z) chain [chloroplast] + 2 FA 16:2(7Z,10Z) chain [chloroplast] + TG backbone [chloroplast] | several | - | - | -
SLIMEr_1293: SLIME reaction | [GL0301] TG(16:1(7Z)/16:1(7Z)/16:3(7Z,10Z,13Z)) [plastoglobuli] → 2 FA 16:1(7Z) chain [chloroplast] + FA 16:3(7Z,10Z,13Z) chain [chloroplast] + TG backbone [chloroplast] | several | - | - | -
SLIMEr_1294: SLIME reaction | [GL0301] TG(16:1(7Z)_16:2(7Z,10Z)_16:3(7Z,10Z,13Z)) [plastoglobuli] → FA 16:1(7Z) chain [chloroplast] + FA 16:2(7Z,10Z) chain [chloroplast] + FA 16:3(7Z,10Z,13Z) chain [chloroplast] + TG backbone [chloroplast] | several | - | - | -
SLIMEr_1295: SLIME reaction | [GL0301] TG(16:2(7Z,10Z)/16:2(7Z,10Z)/16:2(7Z,10Z)) [plastoglobuli] → 3 FA 16:2(7Z,10Z) chain [chloroplast] + TG backbone [chloroplast] | several | - | - | -
SLIMEr_1296: SLIME reaction | [GL0301] TG(16:2(7Z,10Z)_16:2(7Z,10Z)_16:3(7Z,10Z,13Z)) [plastoglobuli] → 2 FA 16:2(7Z,10Z) chain [chloroplast] + FA 16:3(7Z,10Z,13Z) chain [chloroplast] + TG backbone [chloroplast] | several | - | - | -
SLIMEr_1297: SLIME reaction | [GL0301] TG(16:2(7Z,10Z)/16:3(7Z,10Z,13Z)/16:3(7Z,10Z,13Z)) [plastoglobuli] → FA 16:2(7Z,10Z) chain [chloroplast] + 2 FA 16:3(7Z,10Z,13Z) chain [chloroplast] + TG backbone [chloroplast] | several | - | - | -
SLIMEr_1299: SLIME reaction | [GL0301] TG(16:0/16:0/18:0) [plastoglobuli] → 2 FA 16:0 chain [chloroplast] + FA 18:0 chain [chloroplast] + TG backbone [chloroplast] | several | - | - | -
SLIMEr_1301: SLIME reaction | [GL0301] TG(16:0_16:0_18:1(9Z)) [plastoglobuli] → 2 FA 16:0 chain [chloroplast] + FA 18:1(9Z) chain [chloroplast] + TG backbone [chloroplast] | several | - | - | -
SLIMEr_1302: SLIME reaction | [GL0301] TG(16:1(7Z)/16:0/18:0) [plastoglobuli] → FA 16:0 chain [chloroplast] + FA 16:1(7Z) chain [chloroplast] + FA 18:0 chain [chloroplast] + TG backbone [chloroplast] | several | - | - | -
SLIMEr_1304: SLIME reaction | [GL0301] TG(16:0_16:1(7Z)_18:1(9Z)) [plastoglobuli] → FA 16:0 chain [chloroplast] + FA 16:1(7Z) chain [chloroplast] + FA 18:1(9Z) chain [chloroplast] + TG backbone [chloroplast] | several | - | - | -
SLIMEr_1305: SLIME reaction | [GL0301] TG(16:1(7Z)/16:1(7Z)/18:0) [plastoglobuli] → 2 FA 16:1(7Z) chain [chloroplast] + FA 18:0 chain [chloroplast] + TG backbone [chloroplast] | several | - | - | -
SLIMEr_1306: SLIME reaction | [GL0301] TG(16:0/16:0/18:2(9Z,12Z)) [plastoglobuli] → 2 FA 16:0 chain [chloroplast] + FA 18:2(9Z,12Z) chain [chloroplast] + TG backbone [chloroplast] | several | - | - | -
SLIMEr_1308: SLIME reaction | [GL0301] TG(16:0_16:0_18:3(9Z,12Z,15Z)) [plastoglobuli] → 2 FA 16:0 chain [chloroplast] + FA 18:3(9Z,12Z,15Z) chain [chloroplast] + TG backbone [chloroplast] | several | - | - | -
SLIMEr_1309: SLIME reaction | [GL0301] TG(16:0_16:2(7Z,10Z)_18:1(9Z)) [plastoglobuli] → FA 16:0 chain [chloroplast] + FA 16:2(7Z,10Z) chain [chloroplast] + FA 18:1(9Z) chain [chloroplast] + TG backbone [chloroplast] | several | - | - | -
SLIMEr_1310: SLIME reaction | [GL0301] TG(16:0_16:1(7Z)_18:2(9Z,12Z)) [plastoglobuli] → FA 16:0 chain [chloroplast] + FA 16:1(7Z) chain [chloroplast] + FA 18:2(9Z,12Z) chain [chloroplast] + TG backbone [chloroplast] | several | - | - | -
SLIMEr_1311: SLIME reaction | [GL0301] TG(16:1(7Z)_16:1(7Z)_18:1(9Z)) [plastoglobuli] → 2 FA 16:1(7Z) chain [chloroplast] + FA 18:1(9Z) chain [chloroplast] + TG backbone [chloroplast] | several | - | - | -
SLIMEr_1312: SLIME reaction | [GL0301] TG(16:1(7Z)/16:2(7Z,10Z)/18:0) [plastoglobuli] → FA 16:1(7Z) chain [chloroplast] + FA 16:2(7Z,10Z) chain [chloroplast] + FA 18:0 chain [chloroplast] + TG backbone [chloroplast] | several | - | - | -
SLIMEr_1313: SLIME reaction | [GL0301] TG(18:2(9Z,12Z)/16:2(7Z,10Z)/16:0) [plastoglobuli] → FA 16:0 chain [chloroplast] + FA 16:2(7Z,10Z) chain [chloroplast] + FA 18:2(9Z,12Z) chain [chloroplast] + TG backbone [chloroplast] | several | - | - | -
SLIMEr_1314: SLIME reaction | [GL0301] TG(16:0_16:1(7Z)_18:3(9Z,12Z,15Z)) [plastoglobuli] → FA 16:0 chain [chloroplast] + FA 16:1(7Z) chain [chloroplast] + FA 18:3(9Z,12Z,15Z) chain [chloroplast] + TG backbone [chloroplast] | several | - | - | -
SLIMEr_1315: SLIME reaction | [GL0301] TG(16:1(7Z)_16:2(7Z,10Z)_18:1(9Z)) [plastoglobuli] → FA 16:1(7Z) chain [chloroplast] + FA 16:2(7Z,10Z) chain [chloroplast] + FA 18:1(9Z) chain [chloroplast] + TG backbone [chloroplast] | several | - | - | -
SLIMEr_1316: SLIME reaction | [GL0301] TG(16:1(7Z)_16:1(7Z)_18:2(9Z,12Z)) [plastoglobuli] → 2 FA 16:1(7Z) chain [chloroplast] + FA 18:2(9Z,12Z) chain [chloroplast] + TG backbone [chloroplast] | several | - | - | -
SLIMEr_1317: SLIME reaction | [GL0301] TG(18:1(9Z)/16:0/16:3(7Z,10Z,13Z)) [plastoglobuli] → FA 16:0 chain [chloroplast] + FA 16:3(7Z,10Z,13Z) chain [chloroplast] + FA 18:1(9Z) chain [chloroplast] + TG backbone [chloroplast] | several | - | - | -
SLIMEr_1318: SLIME reaction | [GL0301] TG(16:2(7Z,10Z)/16:2(7Z,10Z)/18:0) [plastoglobuli] → 2 FA 16:2(7Z,10Z) chain [chloroplast] + FA 18:0 chain [chloroplast] + TG backbone [chloroplast] | several | - | - | -
SLIMEr_1319: SLIME reaction | [GL0301] TG(18:2(9Z,12Z)/16:3(7Z,10Z,13Z)/16:0) [plastoglobuli] → FA 16:0 chain [chloroplast] + FA 16:3(7Z,10Z,13Z) chain [chloroplast] + FA 18:2(9Z,12Z) chain [chloroplast] + TG backbone [chloroplast] | several | - | - | -
SLIMEr_1320: SLIME reaction | [GL0301] TG(16:0_16:2(7Z,10Z)_18:3(9Z,12Z,15Z)) [plastoglobuli] → FA 16:0 chain [chloroplast] + FA 16:2(7Z,10Z) chain [chloroplast] + FA 18:3(9Z,12Z,15Z) chain [chloroplast] + TG backbone [chloroplast] | several | - | - | -
SLIMEr_1321: SLIME reaction | [GL0301] TG(16:1(7Z)_16:2(7Z,10Z)_18:2(9Z,12Z)) [plastoglobuli] → FA 16:1(7Z) chain [chloroplast] + FA 16:2(7Z,10Z) chain [chloroplast] + FA 18:2(9Z,12Z) chain [chloroplast] + TG backbone [chloroplast] | several | - | - | -
SLIMEr_1322: SLIME reaction | [GL0301] TG(16:2(7Z,10Z)_16:2(7Z,10Z)_18:1(9Z)) [plastoglobuli] → 2 FA 16:2(7Z,10Z) chain [chloroplast] + FA 18:1(9Z) chain [chloroplast] + TG backbone [chloroplast] | several | - | - | -
SLIMEr_1323: SLIME reaction | [GL0301] TG(18:1(9Z)/16:1(7Z)/16:3(7Z,10Z,13Z)) [plastoglobuli] → FA 16:1(7Z) chain [chloroplast] + FA 16:3(7Z,10Z,13Z) chain [chloroplast] + FA 18:1(9Z) chain [chloroplast] + TG backbone [chloroplast] | several | - | - | -
SLIMEr_1324: SLIME reaction | [GL0301] TG(16:2(7Z,10Z)/16:3(7Z,10Z,13Z)/18:0) [plastoglobuli] → FA 16:2(7Z,10Z) chain [chloroplast] + FA 16:3(7Z,10Z,13Z) chain [chloroplast] + FA 18:0 chain [chloroplast] + TG backbone [chloroplast] | several | - | - | -
SLIMEr_1325: SLIME reaction | [GL0301] TG(16:1(7Z)/16:1(7Z)/18:3(9Z,12Z,15Z)) [plastoglobuli] → 2 FA 16:1(7Z) chain [chloroplast] + FA 18:3(9Z,12Z,15Z) chain [chloroplast] + TG backbone [chloroplast] | several | - | - | -
SLIMEr_1326: SLIME reaction | [GL0301] TG(16:0_16:3(7Z,10Z,13Z)_18:3(9Z,12Z,15Z)) [plastoglobuli] → FA 16:0 chain [chloroplast] + FA 16:3(7Z,10Z,13Z) chain [chloroplast] + FA 18:3(9Z,12Z,15Z) chain [chloroplast] + TG backbone [chloroplast] | several | - | - | -
SLIMEr_1327: SLIME reaction | [GL0301] TG(16:1(7Z)_16:3(7Z,10Z,13Z)_18:2(9Z,12Z)) [plastoglobuli] → FA 16:1(7Z) chain [chloroplast] + FA 16:3(7Z,10Z,13Z) chain [chloroplast] + FA 18:2(9Z,12Z) chain [chloroplast] + TG backbone [chloroplast] | several | - | - | -
SLIMEr_1328: SLIME reaction | [GL0301] TG(16:1(7Z)_16:2(7Z,10Z)_18:3(9Z,12Z,15Z)) [plastoglobuli] → FA 16:1(7Z) chain [chloroplast] + FA 16:2(7Z,10Z) chain [chloroplast] + FA 18:3(9Z,12Z,15Z) chain [chloroplast] + TG backbone [chloroplast] | several | - | - | -
SLIMEr_1329: SLIME reaction | [GL0301] TG(16:2(7Z,10Z)_16:2(7Z,10Z)_18:2(9Z,12Z)) [plastoglobuli] → 2 FA 16:2(7Z,10Z) chain [chloroplast] + FA 18:2(9Z,12Z) chain [chloroplast] + TG backbone [chloroplast] | several | - | - | -
SLIMEr_1330: SLIME reaction | [GL0301] TG(16:2(7Z,10Z)_16:3(7Z,10Z,13Z)_18:1(9Z)) [plastoglobuli] → FA 16:2(7Z,10Z) chain [chloroplast] + FA 16:3(7Z,10Z,13Z) chain [chloroplast] + FA 18:1(9Z) chain [chloroplast] + TG backbone [chloroplast] | several | - | - | -
SLIMEr_1331: SLIME reaction | [GL0301] TG(18:3(9Z,12Z,15Z)/16:3(7Z,10Z,13Z)/16:1(7Z)) [plastoglobuli] → FA 16:1(7Z) chain [chloroplast] + FA 16:3(7Z,10Z,13Z) chain [chloroplast] + FA 18:3(9Z,12Z,15Z) chain [chloroplast] + TG backbone [chloroplast] | several | - | - | -
SLIMEr_1332: SLIME reaction | [GL0301] TG(16:2(7Z,10Z)_16:3(7Z,10Z,13Z)_18:2(9Z,12Z)) [plastoglobuli] → FA 16:2(7Z,10Z) chain [chloroplast] + FA 16:3(7Z,10Z,13Z) chain [chloroplast] + FA 18:2(9Z,12Z) chain [chloroplast] + TG backbone [chloroplast] | several | - | - | -
SLIMEr_1333: SLIME reaction | [GL0301] TG(16:2(7Z,10Z)_16:2(7Z,10Z)_18:3(9Z,12Z,15Z)) [plastoglobuli] → 2 FA 16:2(7Z,10Z) chain [chloroplast] + FA 18:3(9Z,12Z,15Z) chain [chloroplast] + TG backbone [chloroplast] | several | - | - | -
SLIMEr_1334: SLIME reaction | [GL0301] TG(16:2(7Z,10Z)_16:3(7Z,10Z,13Z)_18:3(9Z,12Z,15Z)) [plastoglobuli] → FA 16:2(7Z,10Z) chain [chloroplast] + FA 16:3(7Z,10Z,13Z) chain [chloroplast] + FA 18:3(9Z,12Z,15Z) chain [chloroplast] + TG backbone [chloroplast] | several | - | - | -
SLIMEr_1335: SLIME reaction | [GL0301] TG(18:2(9Z,12Z)/16:3(7Z,10Z,13Z)/16:3(7Z,10Z,13Z)) [plastoglobuli] → 2 FA 16:3(7Z,10Z,13Z) chain [chloroplast] + FA 18:2(9Z,12Z) chain [chloroplast] + TG backbone [chloroplast] | several | - | - | -
SLIMEr_1336: SLIME reaction | [GL0301] TG(18:3(9Z,12Z,15Z)/16:3(7Z,10Z,13Z)/16:3(7Z,10Z,13Z)) [plastoglobuli] → 2 FA 16:3(7Z,10Z,13Z) chain [chloroplast] + FA 18:3(9Z,12Z,15Z) chain [chloroplast] + TG backbone [chloroplast] | several | - | - | -
SLIMEr_1339: SLIME reaction | [GL0301] TG(18:1(9Z)/16:0/18:0) [plastoglobuli] → FA 16:0 chain [chloroplast] + FA 18:0 chain [chloroplast] + FA 18:1(9Z) chain [chloroplast] + TG backbone [chloroplast] | several | - | - | -
SLIMEr_1343: SLIME reaction | [GL0301] TG(18:1(9Z)/16:1(7Z)/18:0) [plastoglobuli] → FA 16:1(7Z) chain [chloroplast] + FA 18:0 chain [chloroplast] + FA 18:1(9Z) chain [chloroplast] + TG backbone [chloroplast] | several | - | - | -
SLIMEr_1345: SLIME reaction | [GL0301] TG(18:1(9Z)/16:0/18:1(9Z)) [plastoglobuli] → FA 16:0 chain [chloroplast] + 2 FA 18:1(9Z) chain [chloroplast] + TG backbone [chloroplast] | several | - | - | -
SLIMEr_1348: SLIME reaction | [GL0301] TG(16:0_18:1(9Z)_18:2(9Z,12Z)) [plastoglobuli] → FA 16:0 chain [chloroplast] + FA 18:1(9Z) chain [chloroplast] + FA 18:2(9Z,12Z) chain [chloroplast] + TG backbone [chloroplast] | several | - | - | -
SLIMEr_1350: SLIME reaction | [GL0301] TG(16:0/18:3(9Z,12Z,15Z)/18:0) [plastoglobuli] → FA 16:0 chain [chloroplast] + FA 18:0 chain [chloroplast] + FA 18:3(9Z,12Z,15Z) chain [chloroplast] + TG backbone [chloroplast] | several | - | - | -
SLIMEr_1351: SLIME reaction | [GL0301] TG(18:1(9Z)/16:2(7Z,10Z)/18:0) [plastoglobuli] → FA 16:2(7Z,10Z) chain [chloroplast] + FA 18:0 chain [chloroplast] + FA 18:1(9Z) chain [chloroplast] + TG backbone [chloroplast] | several | - | - | -
SLIMEr_1352: SLIME reaction | [GL0301] TG(18:2(9Z,12Z)/16:1(7Z)/18:0) [plastoglobuli] → FA 16:1(7Z) chain [chloroplast] + FA 18:0 chain [chloroplast] + FA 18:2(9Z,12Z) chain [chloroplast] + TG backbone [chloroplast] | several | - | - | -
SLIMEr_1353: SLIME reaction | [GL0301] TG(18:1(9Z)/16:1(7Z)/18:1(9Z)) [plastoglobuli] → FA 16:1(7Z) chain [chloroplast] + 2 FA 18:1(9Z) chain [chloroplast] + TG backbone [chloroplast] | several | - | - | -
SLIMEr_1355: SLIME reaction | [GL0301] TG(18:2(9Z,12Z)/18:2(9Z,12Z)/16:0) [plastoglobuli] → FA 16:0 chain [chloroplast] + 2 FA 18:2(9Z,12Z) chain [chloroplast] + TG backbone [chloroplast] | several | - | - | -
SLIMEr_1357: SLIME reaction | [GL0301] TG(16:1(7Z)_18:1(9Z)_18:2(9Z,12Z)) [plastoglobuli] → FA 16:1(7Z) chain [chloroplast] + FA 18:1(9Z) chain [chloroplast] + FA 18:2(9Z,12Z) chain [chloroplast] + TG backbone [chloroplast] | several | - | - | -
SLIMEr_1358: SLIME reaction | [GL0301] TG(18:2(9Z,12Z)/16:2(7Z,10Z)/18:0) [plastoglobuli] → FA 16:2(7Z,10Z) chain [chloroplast] + FA 18:0 chain [chloroplast] + FA 18:2(9Z,12Z) chain [chloroplast] + TG backbone [chloroplast] | several | - | - | -
SLIMEr_1359: SLIME reaction | [GL0301] TG(16:0_18:1(9Z)_18:3(9Z,12Z,15Z)) [plastoglobuli] → FA 16:0 chain [chloroplast] + FA 18:1(9Z) chain [chloroplast] + FA 18:3(9Z,12Z,15Z) chain [chloroplast] + TG backbone [chloroplast] | several | - | - | -
SLIMEr_1360: SLIME reaction | [GL0301] TG(18:1(9Z)/16:2(7Z,10Z)/18:1(9Z)) [plastoglobuli] → FA 16:2(7Z,10Z) chain [chloroplast] + 2 FA 18:1(9Z) chain [chloroplast] + TG backbone [chloroplast] | several | - | - | -
SLIMEr_1362: SLIME reaction | [GL0301] TG(16:0_18:2(9Z,12Z)_18:3(9Z,12Z,15Z)) [plastoglobuli] → FA 16:0 chain [chloroplast] + FA 18:2(9Z,12Z) chain [chloroplast] + FA 18:3(9Z,12Z,15Z) chain [chloroplast] + TG backbone [chloroplast] | several | - | - | -
SLIMEr_1363: SLIME reaction | [GL0301] TG(16:1(7Z)_18:2(9Z,12Z)_18:2(9Z,12Z)) [plastoglobuli] → FA 16:1(7Z) chain [chloroplast] + 2 FA 18:2(9Z,12Z) chain [chloroplast] + TG backbone [chloroplast] | several | - | - | -
SLIMEr_1364: SLIME reaction | [GL0301] TG(16:2(7Z,10Z)_18:1(9Z)_18:2(9Z,12Z)) [plastoglobuli] → FA 16:2(7Z,10Z) chain [chloroplast] + FA 18:1(9Z) chain [chloroplast] + FA 18:2(9Z,12Z) chain [chloroplast] + TG backbone [chloroplast] | several | - | - | -
SLIMEr_1365: SLIME reaction | [GL0301] TG(18:2(9Z,12Z)/16:3(7Z,10Z,13Z)/18:0) [plastoglobuli] → FA 16:3(7Z,10Z,13Z) chain [chloroplast] + FA 18:0 chain [chloroplast] + FA 18:2(9Z,12Z) chain [chloroplast] + TG backbone [chloroplast] | several | - | - | -
SLIMEr_1366: SLIME reaction | [GL0301] TG(18:3(9Z,12Z,15Z)/16:2(7Z,10Z)/18:0) [plastoglobuli] → FA 16:2(7Z,10Z) chain [chloroplast] + FA 18:0 chain [chloroplast] + FA 18:3(9Z,12Z,15Z) chain [chloroplast] + TG backbone [chloroplast] | several | - | - | -
SLIMEr_1367: SLIME reaction | [GL0301] TG(18:1(9Z)/16:1(7Z)/18:3(9Z,12Z,15Z)) [plastoglobuli] → FA 16:1(7Z) chain [chloroplast] + FA 18:1(9Z) chain [chloroplast] + FA 18:3(9Z,12Z,15Z) chain [chloroplast] + TG backbone [chloroplast] | several | - | - | -
SLIMEr_1369: SLIME reaction | [GL0301] TG(16:0_18:3(9Z,12Z,15Z)_18:3(9Z,12Z,15Z)) [plastoglobuli] → FA 16:0 chain [chloroplast] + 2 FA 18:3(9Z,12Z,15Z) chain [chloroplast] + TG backbone [chloroplast] | several | - | - | -
SLIMEr_1370: SLIME reaction | [GL0301] TG(16:1(7Z)_18:2(9Z,12Z)_18:3(9Z,12Z,15Z)) [plastoglobuli] → FA 16:1(7Z) chain [chloroplast] + FA 18:2(9Z,12Z) chain [chloroplast] + FA 18:3(9Z,12Z,15Z) chain [chloroplast] + TG backbone [chloroplast] | several | - | - | -
SLIMEr_1371: SLIME reaction | [GL0301] TG(16:2(7Z,10Z)_18:2(9Z,12Z)_18:2(9Z,12Z)) [plastoglobuli] → FA 16:2(7Z,10Z) chain [chloroplast] + 2 FA 18:2(9Z,12Z) chain [chloroplast] + TG backbone [chloroplast] | several | - | - | -
SLIMEr_1372: SLIME reaction | [GL0301] TG(16:3(7Z,10Z,13Z)_18:1(9Z)_18:2(9Z,12Z)) [plastoglobuli] → FA 16:3(7Z,10Z,13Z) chain [chloroplast] + FA 18:1(9Z) chain [chloroplast] + FA 18:2(9Z,12Z) chain [chloroplast] + TG backbone [chloroplast] | several | - | - | -
SLIMEr_1373: SLIME reaction | [GL0301] TG(18:3(9Z,12Z,15Z)/16:3(7Z,10Z,13Z)/18:0) [plastoglobuli] → FA 16:3(7Z,10Z,13Z) chain [chloroplast] + FA 18:0 chain [chloroplast] + FA 18:3(9Z,12Z,15Z) chain [chloroplast] + TG backbone [chloroplast] | several | - | - | -
SLIMEr_1374: SLIME reaction | [GL0301] TG(16:2(7Z,10Z)_18:1(9Z)_18:3(9Z,12Z,15Z)) [plastoglobuli] → FA 16:2(7Z,10Z) chain [chloroplast] + FA 18:1(9Z) chain [chloroplast] + FA 18:3(9Z,12Z,15Z) chain [chloroplast] + TG backbone [chloroplast] | several | - | - | -
SLIMEr_1375: SLIME reaction | [GL0301] TG(18:3(9Z,12Z,15Z)/18:3(9Z,12Z,15Z)/16:1(7Z)) [plastoglobuli] → FA 16:1(7Z) chain [chloroplast] + 2 FA 18:3(9Z,12Z,15Z) chain [chloroplast] + TG backbone [chloroplast] | several | - | - | -
SLIMEr_1376: SLIME reaction | [GL0301] TG(16:2(7Z,10Z)_18:2(9Z,12Z)_18:3(9Z,12Z,15Z)) [plastoglobuli] → FA 16:2(7Z,10Z) chain [chloroplast] + FA 18:2(9Z,12Z) chain [chloroplast] + FA 18:3(9Z,12Z,15Z) chain [chloroplast] + TG backbone [chloroplast] | several | - | - | -
SLIMEr_1377: SLIME reaction | [GL0301] TG(16:3(7Z,10Z,13Z)_18:2(9Z,12Z)_18:2(9Z,12Z)) [plastoglobuli] → FA 16:3(7Z,10Z,13Z) chain [chloroplast] + 2 FA 18:2(9Z,12Z) chain [chloroplast] + TG backbone [chloroplast] | several | - | - | -
SLIMEr_1378: SLIME reaction | [GL0301] TG(18:3(9Z,12Z,15Z)/16:3(7Z,10Z,13Z)/18:1(9Z)) [plastoglobuli] → FA 16:3(7Z,10Z,13Z) chain [chloroplast] + FA 18:1(9Z) chain [chloroplast] + FA 18:3(9Z,12Z,15Z) chain [chloroplast] + TG backbone [chloroplast] | several | - | - | -
SLIMEr_1379: SLIME reaction | [GL0301] TG(16:2(7Z,10Z)_18:3(9Z,12Z,15Z)_18:3(9Z,12Z,15Z)) [plastoglobuli] → FA 16:2(7Z,10Z) chain [chloroplast] + 2 FA 18:3(9Z,12Z,15Z) chain [chloroplast] + TG backbone [chloroplast] | several | - | - | -
SLIMEr_1380: SLIME reaction | [GL0301] TG(16:3(7Z,10Z,13Z)_18:2(9Z,12Z)_18:3(9Z,12Z,15Z)) [plastoglobuli] → FA 16:3(7Z,10Z,13Z) chain [chloroplast] + FA 18:2(9Z,12Z) chain [chloroplast] + FA 18:3(9Z,12Z,15Z) chain [chloroplast] + TG backbone [chloroplast] | several | - | - | -
SLIMEr_1381: SLIME reaction | [GL0301] TG(16:3(7Z,10Z,13Z)_18:3(9Z,12Z,15Z)_18:3(9Z,12Z,15Z)) [plastoglobuli] → FA 16:3(7Z,10Z,13Z) chain [chloroplast] + 2 FA 18:3(9Z,12Z,15Z) chain [chloroplast] + TG backbone [chloroplast] | several | - | - | -
SLIMEr_1394: SLIME reaction | [GL0301] TG(18:1(9Z)/18:2(9Z,12Z)/18:0) [plastoglobuli] → FA 18:0 chain [chloroplast] + FA 18:1(9Z) chain [chloroplast] + FA 18:2(9Z,12Z) chain [chloroplast] + TG backbone [chloroplast] | several | - | - | -
SLIMEr_1402: SLIME reaction | [GL0301] TG(18:2(9Z,12Z)/18:2(9Z,12Z)/18:0) [plastoglobuli] → FA 18:0 chain [chloroplast] + 2 FA 18:2(9Z,12Z) chain [chloroplast] + TG backbone [chloroplast] | several | - | - | -
SLIMEr_1404: SLIME reaction | [GL0301] TG(18:1(9Z)/18:2(9Z,12Z)/18:1(9Z)) [plastoglobuli] → 2 FA 18:1(9Z) chain [chloroplast] + FA 18:2(9Z,12Z) chain [chloroplast] + TG backbone [chloroplast] | several | - | - | -
SLIMEr_1409: SLIME reaction | [GL0301] TG(18:2(9Z,12Z)/18:3(9Z,12Z,15Z)/18:0) [plastoglobuli] → FA 18:0 chain [chloroplast] + FA 18:2(9Z,12Z) chain [chloroplast] + FA 18:3(9Z,12Z,15Z) chain [chloroplast] + TG backbone [chloroplast] | several | - | - | -
SLIMEr_1411: SLIME reaction | [GL0301] TG(18:1(9Z)_18:2(9Z,12Z)_18:2(9Z,12Z)) [plastoglobuli] → FA 18:1(9Z) chain [chloroplast] + 2 FA 18:2(9Z,12Z) chain [chloroplast] + TG backbone [chloroplast] | several | - | - | -
SLIMEr_1415: SLIME reaction | [GL0301] TG(18:3(9Z,12Z,15Z)/18:3(9Z,12Z,15Z)/18:0) [plastoglobuli] → FA 18:0 chain [chloroplast] + 2 FA 18:3(9Z,12Z,15Z) chain [chloroplast] + TG backbone [chloroplast] | several | - | - | -
SLIMEr_1417: SLIME reaction | [GL0301] TG(18:1(9Z)_18:2(9Z,12Z)_18:3(9Z,12Z,15Z)) [plastoglobuli] → FA 18:1(9Z) chain [chloroplast] + FA 18:2(9Z,12Z) chain [chloroplast] + FA 18:3(9Z,12Z,15Z) chain [chloroplast] + TG backbone [chloroplast] | several | - | - | -
SLIMEr_1419: SLIME reaction | [GL0301] TG(18:2(9Z,12Z)/18:2(9Z,12Z)/18:2(9Z,12Z)) [plastoglobuli] → 3 FA 18:2(9Z,12Z) chain [chloroplast] + TG backbone [chloroplast] | several | - | - | -
SLIMEr_1421: SLIME reaction | [GL0301] TG(18:3(9Z,12Z,15Z)/18:3(9Z,12Z,15Z)/18:1(9Z)) [plastoglobuli] → FA 18:1(9Z) chain [chloroplast] + 2 FA 18:3(9Z,12Z,15Z) chain [chloroplast] + TG backbone [chloroplast] | several | - | - | -
SLIMEr_1423: SLIME reaction | [GL0301] TG(18:2(9Z,12Z)_18:2(9Z,12Z)_18:3(9Z,12Z,15Z)) [plastoglobuli] → 2 FA 18:2(9Z,12Z) chain [chloroplast] + FA 18:3(9Z,12Z,15Z) chain [chloroplast] + TG backbone [chloroplast] | several | - | - | -
SLIMEr_1425: SLIME reaction | [GL0301] TG(18:2(9Z,12Z)_18:3(9Z,12Z,15Z)_18:3(9Z,12Z,15Z)) [plastoglobuli] → FA 18:2(9Z,12Z) chain [chloroplast] + 2 FA 18:3(9Z,12Z,15Z) chain [chloroplast] + TG backbone [chloroplast] | several | - | - | -
SLIMEr_1427: SLIME reaction | [GL0301] TG(18:3(9Z,12Z,15Z)/18:3(9Z,12Z,15Z)/18:3(9Z,12Z,15Z)) [plastoglobuli] → 3 FA 18:3(9Z,12Z,15Z) chain [chloroplast] + TG backbone [chloroplast] | several | - | - | -
SLIMEr_1628: SLIME reaction | [FA0101] FA 16:1(7Z) [chloroplastMembrane] → FA 16:1(7Z) chain [chloroplast] + fatty acid backbone [chloroplast] | several | - | - | -
SLIMEr_1629: SLIME reaction | [FA0101] FA 16:2(7Z,10Z) [chloroplastMembrane] → FA 16:2(7Z,10Z) chain [chloroplast] + fatty acid backbone [chloroplast] | several | - | - | -
SLIMEr_1630: SLIME reaction | [FA0101] FA 16:3(7Z,10Z,13Z) [chloroplastMembrane] → FA 16:3(7Z,10Z,13Z) chain [chloroplast] + fatty acid backbone [chloroplast] | several | - | - | -
SLIMEr_1631: SLIME reaction | [FA0101] FA 18:2(9Z,12Z) [chloroplastMembrane] → FA 18:2(9Z,12Z) chain [chloroplast] + fatty acid backbone [chloroplast] | several | - | - | -
SLIMEr_1632: SLIME reaction | [FA0101] FA 18:3(9Z,12Z,15Z) [chloroplastMembrane] → FA 18:3(9Z,12Z,15Z) chain [chloroplast] + fatty acid backbone [chloroplast] | several | - | - | -
SLIMEr_269: SLIME reaction | [PR010401] Chlorophyll_a → Chlorophyll backbone + Chlorophyll-a chain + Phytyl chain | chloroplast | - | - | -
SLIMEr_270: SLIME reaction | [PR010401] Chlorophyll_b → Chlorophyll backbone + Chlorophyll-b chain + Phytyl chain | chloroplast | - | - | -